Lactobacillus rhamnosus strain 214_LRHA (Tjmoutinho/Lactobacillus): Taurine and hypotaurine metabolism
Organism: Lacticaseibacillus rhamnosus
3 reactions and 5 genes.
The model file names no subsystems; reactions are grouped by the subsystem or pathway that their identifiers have in BiGG, VMH, KEGG or MetaCyc, so a group may be only a fragment of its pathway.

reaction | equation | compartment | EC | gene rule | PMID
ATP:acetate phosphotransferase | ATP + Acetate <-> ADP + Acetylphosphate | cytosol | 2.7.2.1, 2.7.2.15 | 47715__SBML_DOTfSBML_DOT__peg_._2162 or 47715__SBML_DOTfSBML_DOT__peg_._2940 | -
acetyl-CoA:phosphate acetyltransferase | Phosphate + Acetyl-CoA <-> CoA + Acetylphosphate | cytosol | 2.3.1.8 | 47715__SBML_DOTfSBML_DOT__peg_._1140 or 47715__SBML_DOTfSBML_DOT__peg_._1263 | -
L-arginine:taurine amidinotransferase | L-Arginine + Taurine <-> Ornithine + Taurocyamine | cytosol | 2.1.4.1 | 47715__SBML_DOTfSBML_DOT__peg_._584 | -